# Cardiolipin Biosynthesis CL(13:0/a-13:0/i-13:0/i-19:0) (SMP0196294)

Organism: Homo sapiens
Category: Metabolite Pathway / Metabolic

## Summary
Cardiolipin (CL) is an important component of the inner mitochondrial membrane where it constitutes about 20% of the total lipid composition. It is essential for the optimal function of numerous enzymes that are involved in mitochondrial energy metabolism (Wikipedia). Cardiolipin biosynthesis occurs mainly in the mitochondria, but there also exists an alternative synthesis route for CDP-diacylglycerol that takes place in the endoplasmic reticulum. This second route may supplement this pathway. All membrane-localized enzymes are coloured dark green in the image. First, dihydroxyacetone phosphate (or glycerone phosphate) from glycolysis is used by the cytosolic enzyme glycerol-3-phosphate dehydrogenase [NAD(+)] to synthesize sn-glycerol 3-phosphate. Second, the mitochondrial outer membrane enzyme glycerol-3-phosphate acyltransferase esterifies an acyl-group to the sn-1 position of sn-glycerol 3-phosphate to form 1-acyl-sn-glycerol 3-phosphate (lysophosphatidic acid or LPA). Third, the enzyme 1-acyl-sn-glycerol-3-phosphate acyltransferase converts LPA into phosphatidic acid (PA or 1,2-diacyl-sn-glycerol 3-phosphate) by esterifying an acyl-group to the sn-2 position of the glycerol backbone. PA is then transferred to the inner mitochondrial membrane to continue cardiolipin synthesis. Fourth, magnesium-dependent phosphatidate cytidylyltransferase catalyzes the conversion of PA into CDP-diacylglycerol. Fifth, CDP-diacylglycerol--glycerol-3-phosphate 3-phosphatidyltransferase synthesizes phosphatidylglycerophosphate (PGP). Sixth, phosphatidylglycerophosphatase and protein-tyrosine phosphatase dephosphorylates PGP to form phosphatidylglycerol (PG). Last, cardiolipin synthase catalyzes the synthesis of cardiolipin by transferring a phosphatidyl group from a second CDP-diacylglycerol to PG. It requires a divalent metal cation cofactor.

## Reactions among these elements
1. Dihydroxyacetone phosphate + NADH => Glycerol 3-phosphate + NAD; catalysed by Glycerol-3-phosphate dehydrogenase [NAD(+)], cytoplasmic (GPD1)

## Proteins
Glycerol-3-phosphate dehydrogenase [NAD(+)], cytoplasmic (GPD1, P21695); 1-Acyl-sn-glycerol-3-phosphate acyltransferase epsilon (AGPAT5, Q9NUQ2); Phosphatidate cytidylyltransferase 2 (CDS2, O95674); CDP-diacylglycerol--glycerol-3-phosphate 3-phosphatidyltransferase, mitochondrial (PGS1, Q32NB8); Phosphatidylglycerophosphatase and protein-tyrosine phosphatase 1 (PTPMT1, Q8WUK0); Cardiolipin synthase (CRLS1, Q9UJA2); Glycerol-3-phosphate acyltransferase

## Genes in the diagram
GPAM

## Metabolites
Anteisotridecanoyl-CoA; CDP-DG(i-13:0/i-19:0); Coenzyme A; Cytidine monophosphate; Cytidine triphosphate; Dihydroxyacetone phosphate; Glycerol 3-phosphate; Hydrogen Ion; NAD; NADH; PG(16:0/16:0); Phosphate; Pyrophosphate; Tridecanoyl-CoA; Water

## References
PMID 16678169, PMID 21173190, PMID 22409430, PMID 16460752, PMID 24549054, PMID 7772607, PMID 14702039, PMID 17974005